One subsystem of HS (PaulineGHG/aucomana), a genome-scale metabolic model of an organism or community that the file does not name: 3 reactions and 5 genes.

- GTP + H2O -> H+ + formate + 7,8-dihydroneopterin 3'-triphosphate in the cytosol. GTP cyclohydrolase I, encoded by (EcHS_A2287) or (EcHS_A2938).
- D-erythro-7,8-dihydroneopterin -> 6-(hydroxymethyl)-7,8-dihydropterin + glycolaldehyde in the cytosol. dihydroneopterin aldolase, encoded by (EcHS_A3236) or (EcHS_A2453).
- 6-(hydroxymethyl)-7,8-dihydropterin + ATP -> H+ + (7,8-dihydropterin-6-yl)methyl diphosphate + AMP in the cytosol. 2-amino-4-hydroxy-6- hydroxymethyldihydropteridine pyrophosphokinase, encoded by EcHS_A0145.

Genes: EcHS_A2287, EcHS_A2938, EcHS_A3236, EcHS_A2453, EcHS_A0145

Subsystem: 6-hydroxymethyl-dihydropterin diphosphate biosynthesis I